Cardiolipin Biosynthesis CL(8:0/12:0/13:0/i-14:0) (SMP0304930)

Organism: Mus musculus
Category: Metabolite Pathway / Metabolic

Description
Cardiolipin (CL) is an important component of the inner mitochondrial membrane where it constitutes about 20% of the total lipid composition. It is essential for the optimal function of numerous enzymes that are involved in mitochondrial energy metabolism (Wikipedia). Cardiolipin biosynthesis occurs mainly in the mitochondria, but there also exists an alternative synthesis route for CDP-diacylglycerol that takes place in the endoplasmic reticulum. This second route may supplement this pathway. All membrane-localized enzymes are coloured dark green in the image. First, dihydroxyacetone phosphate (or glycerone phosphate) from glycolysis is used by the cytosolic enzyme glycerol-3-phosphate dehydrogenase [NAD(+)] to synthesize sn-glycerol 3-phosphate. Second, the mitochondrial outer membrane enzyme glycerol-3-phosphate acyltransferase esterifies an acyl-group to the sn-1 position of sn-glycerol 3-phosphate to form 1-acyl-sn-glycerol 3-phosphate (lysophosphatidic acid or LPA). Third, the enzyme 1-acyl-sn-glycerol-3-phosphate acyltransferase converts LPA into phosphatidic acid (PA or 1,2-diacyl-sn-glycerol 3-phosphate) by esterifying an acyl-group to the sn-2 position of the glycerol backbone. PA is then transferred to the inner mitochondrial membrane to continue cardiolipin synthesis. Fourth, magnesium-dependent phosphatidate cytidylyltransferase catalyzes the conversion of PA into CDP-diacylglycerol. Fifth, CDP-diacylglycerol--glycerol-3-phosphate 3-phosphatidyltransferase synthesizes phosphatidylglycerophosphate (PGP). Sixth, phosphatidylglycerophosphatase and protein-tyrosine phosphatase dephosphorylates PGP to form phosphatidylglycerol (PG). Last, cardiolipin synthase catalyzes the synthesis of cardiolipin by transferring a phosphatidyl group from a second CDP-diacylglycerol to PG. It requires a divalent metal cation cofactor.

Proteins
Glycerol-3-phosphate dehydrogenase [NAD(+)], cytoplasmic (Gpd1, P13707); Glycerol-3-phosphate dehydrogenase [NAD(+)], cytoplasmic (Gpd1, Q5DTS5); 1-Acyl-sn-glycerol-3-phosphate acyltransferase epsilon (Agpat5, Q9D1E8); 1-acyl-sn-glycerol-3-phosphate acyltransferase epsilon (Agpat5, Q8CGN6); Phosphatidate cytidylyltransferase 2 (Cds2, Q99L43); Phosphatidate cytidylyltransferase 2 (Cds2, Q6NSU1); CDP-diacylglycerol--glycerol-3-phosphate 3-phosphatidyltransferase, mitochondrial (Pgs1, Q8BHF7); CDP-diacylglycerol--glycerol-3-phosphate 3-phosphatidyltransferase, mitochondrial (Pgs1, Q8R4R7); Phosphatidylglycerophosphatase and protein-tyrosine phosphatase 1 (Ptpmt1, Q66GT5); Phosphatidylglycerophosphatase and protein-tyrosine phosphatase 1 (Ptpmt1, Q9D622); Glycerol-3-phosphate acyltransferase; Cardiolipin synthase

Genes in the diagram
Gpam, Crls1

Metabolites
Coenzyme A; Cytidine monophosphate; Cytidine triphosphate; Dihydroxyacetone phosphate; Glycerol 3-phosphate; Hydrogen Ion; Lauroyl-CoA; LysoPA(8:0/0:0); NAD; NADH; Octanoyl-CoA; PA(8:0/12:0); PG(16:0/16:0); Phosphate; Pyrophosphate; Water

Reactions among these elements
1. Dihydroxyacetone phosphate + NADH => Glycerol 3-phosphate + NAD; catalysed by Glycerol-3-phosphate dehydrogenase [NAD(+)], cytoplasmic (Gpd1)
2. Octanoyl-CoA + Glycerol 3-phosphate => Coenzyme A + LysoPA(8:0/0:0); catalysed by Glycerol-3-phosphate acyltransferase (Gpam)
3. LysoPA(8:0/0:0) + Lauroyl-CoA => Coenzyme A + PA(8:0/12:0); catalysed by 1-Acyl-sn-glycerol-3-phosphate acyltransferase epsilon

References
PMID 3027100, PMID 3755721, PMID 3015943, PMID 1721057, PMID 16682971, PMID 16141072